One subsystem of Mada106 (Talon-Jost/SynCom), a genome-scale metabolic model of an organism or community that the file does not name: 9 reactions and 13 genes.

- H+ + L-Lysine => CO2 + Cadaverine in the cytosol. L-lysine carboxy-lyase (cadaverine-forming) (EC 4.1.1.18), encoded by gnl_DSMZ_unitig_0_quiver_consensus_116189_114885.
- 2 H+ + NADH + beta-Alanine <=> H2O + NAD + 3-Aminopropanal in the cytosol. 3-aminopropanal:NAD+ oxidoreductase (EC 1.2.1.19, 1.5.1.35), encoded by gnl_DSMZ_unitig_0_quiver_consensus_1021417_1022817 or gnl_DSMZ_unitig_0_quiver_consensus_1032980_1034398 or gnl_DSMZ_unitig_0_quiver_consensus_1567961_1566486 or gnl_DSMZ_unitig_0_quiver_consensus_2459042_2457567 or gnl_DSMZ_unitig_0_quiver_consensus_2879809_2881311 or gnl_DSMZ_unitig_0_quiver_consensus_3071914_3070475.
- 2-Oxoglutarate + Putrescine => L-Glutamate + 4-Aminobutanal in the cytosol. putrescine:2-oxoglutarate aminotransferase (EC 2.6.1.82), encoded by gnl_DSMZ_unitig_0_quiver_consensus_1842114_1840978.
- 2-Oxoglutarate + 5-Aminopentanoate <=> L-Glutamate + 5-Oxopentanoate in the cytosol. 5-Aminopentanoate:2-oxoglutarate aminotransferase (EC 2.6.1.48), encoded by gnl_DSMZ_unitig_0_quiver_consensus_3014707_3013403 or gnl_DSMZ_unitig_0_quiver_consensus_3072071_3073279.
- H2O + NAD + 5-Oxopentanoate <=> 2 H+ + NADH + Glutarate in the cytosol. glutarate-semialdehyde:NAD+ oxidoreductase (EC 1.2.1.20), encoded by gnl_DSMZ_unitig_0_quiver_consensus_1021417_1022817 or gnl_DSMZ_unitig_0_quiver_consensus_1032989_1034404 or gnl_DSMZ_unitig_0_quiver_consensus_1567961_1566486 or gnl_DSMZ_unitig_0_quiver_consensus_2459018_2457528 or gnl_DSMZ_unitig_0_quiver_consensus_2879809_2881311 or gnl_DSMZ_unitig_0_quiver_consensus_3071914_3070475.
- H2O + NAD + 4-Aminobutanal => 2 H+ + NADH + GABA in the cytosol. 4-aminobutanal:NAD+ 1-oxidoreductase (EC 1.2.1.19, 1.5.1.35), encoded by gnl_DSMZ_unitig_0_quiver_consensus_1021417_1022817 or gnl_DSMZ_unitig_0_quiver_consensus_1032980_1034398 or gnl_DSMZ_unitig_0_quiver_consensus_1567961_1566486 or gnl_DSMZ_unitig_0_quiver_consensus_2879809_2881311 or gnl_DSMZ_unitig_0_quiver_consensus_3071914_3070475.
- 4-Aminobutanal <=> H2O + 1-Pyrroline in the cytosol. rxn05118 (EC 2.6.1.82), encoded by gnl_DSMZ_unitig_0_quiver_consensus_1842114_1840978.
- 2 H2O + NAD + 1-Pyrroline => 2 H+ + NADH + GABA in the cytosol. 1-pyrroline dehydrogenase (EC 1.2.1.19, 1.5.1.35), encoded by gnl_DSMZ_unitig_0_quiver_consensus_1021417_1022817 or gnl_DSMZ_unitig_0_quiver_consensus_1567961_1566486 or gnl_DSMZ_unitig_0_quiver_consensus_2879809_2881311 or gnl_DSMZ_unitig_0_quiver_consensus_3071914_3070475.
- Succinyl-CoA + Meglutol <=> Succinate + HMG-CoA in the cytosol. succinyl-CoA:3-hydroxy-3-methylglutarate CoA-transferase (EC 2.8.3.13), encoded by gnl_DSMZ_unitig_0_quiver_consensus_2607780_2606689.

Subsystem: L-lysine degradation X